Exchange/demand reaction in Enterococcus faecalis TR197
Subsystem of AGORA2 Enterococcus faecalis TR197, a genome-scale metabolic model of Enterococcus faecalis TR197, version 2.01. It holds 179 reactions and 125 genes.

- ATP + H2O -> ADP + H+ + phosphate in the cytosol. Demand for ATP, Cytosolic, no gene assigned. MetaNetX MNXR892.
- -> DNA replication in the cytosol. DNA replication, encoded by WOK_RS12870 and WOK_RS08245 and WOK_RS13025 and WOK_RS04405 and WOK_RS12560 and (WOK_RS09155 or WOK_RS11590) and (WOK_RS04440 or WOK_RS17705 or WOK_RS06960 or WOK_RS0103975 or WOK_RS17660 or WOK_RS14460 or WOK_RS06840) and WOK_RS16140 and WOK_RS12500 and WOK_RS18015 and WOK_RS08240 and WOK_RS04425 and WOK_RS18105 and WOK_RS12505 and unknown gene and WOK_RS19970 and WOK_RS12865 and WOK_RS04430 and WOK_RS12420 and WOK_RS10235 and WOK_RS04410 and unknown gene and WOK_RS19845.
- -> Protein biosynthesis in the cytosol. Protein biosynthesis, encoded by WOK_RS10025 and WOK_RS15950 and WOK_RS05435 and WOK_RS05345 and WOK_RS17780 and WOK_RS16125 and WOK_RS09580 and WOK_RS05405 and unknown gene and WOK_RS08780 and WOK_RS05370 and WOK_RS14940 and WOK_RS05340 and WOK_RS15920 and WOK_RS04455 and WOK_RS15955 and WOK_RS18820 and WOK_RS05365 and WOK_RS05360 and WOK_RS05350 and WOK_RS04600 and (WOK_RS07810 or WOK_RS13455) and WOK_RS05385 and WOK_RS19925 and WOK_RS04400 and WOK_RS05480 and WOK_RS05470 and WOK_RS17785 and WOK_RS20380 and WOK_RS09315 and (WOK_RS04195 or WOK_RS05080) and (WOK_RS20310 or WOK_RS05410 or WOK_RS07585) and WOK_RS05420 and WOK_RS05440 and WOK_RS05460 and WOK_RS05355 and WOK_RS14620 and WOK_RS13245 and WOK_RS19695 and WOK_RS15995 and WOK_RS05430 and WOK_RS05315 and WOK_RS08265 and WOK_RS04610 and WOK_RS12085 and WOK_RS09310 and WOK_RS19720 and WOK_RS18210 and WOK_RS05390 and WOK_RS14935 and WOK_RS09590 and (WOK_RS17035 or WOK_RS15585) and WOK_RS16270 and (WOK_RS07590 or WOK_RS10255 or WOK_RS07310) and WOK_RS05640 and WOK_RS10930 and WOK_RS05375 and WOK_RS04435 and WOK_RS05415 and WOK_RS05310 and WOK_RS10655 and WOK_RS05465 and WOK_RS05615 and WOK_RS09385 and WOK_RS08255 and WOK_RS10660 and WOK_RS15780 and WOK_RS05400 and WOK_RS17775 and (WOK_RS18200 or WOK_RS07600 or WOK_RS17845 or WOK_RS20315) and WOK_RS08260 and WOK_RS05395 and WOK_RS05380 and WOK_RS04445 and WOK_RS19960 and WOK_RS20385 and WOK_RS05425.
- -> RNA transcription in the cytosol. RNA transcription, encoded by WOK_RS19850 and WOK_RS11175 and WOK_RS20415 and WOK_RS05475 and WOK_RS12425 and WOK_RS12595 and WOK_RS20410 and WOK_RS11180 and WOK_RS04395 and WOK_RS14625 and unknown genes and WOK_RS11540.
Boundary reactions, cytosol, leaves the system: 2-(Hydroxymethyl)phenol; 4-Hydroxy-benzyl alcohol; 5-deoxyribose; 5-Methylthio-D-ribose; glycolaldehyde; Hydroquinone; Sodium; teichuronic acid (GlcA + GalNac, 45 repeating unit).
Boundary reactions, cytosol, both ways: 4,5-dihydroxy-2,3-pentanedione; Produced biomass; Peptidoglycan polymer (n-1 subunits).
Boundary reactions, extracellular space, both ways: 1,5-Diaminopentane; 2-Oxobutanoate; L-dopa; 4-Aminobenzoate; 4-Amino-5-hydroxymethyl-2-methylpyrimidine; 5-Fluorouracil; 5-Methyltetrahydrofolate; 7-Aminoclonazepam; Acetate; Acetaldehyde; N-acetyl-D-glucosamine; (R)-Acetoin; Adenine; Adenosine; Adenosylcobalamin; L-alanine; L-alanyl-L-aspartate; L-alanyl-L-glutamine; L-alanyl-L-glutamate; L-alanylglycine; L-alanyl-L-histidine; L-alanyl-L-leucine; L-alanyl-L-threonine; Allantoin; 7-Amino Nitrozepam; L-arabinose; Arbutin; L-arginine; Arsenobetaine; L-asparagine; L-aspartate; Biotin; calcium(2+); Cob(I)alamin; Cob(II)alamin; Cadmium; cellobiose; L-cysteinylglycine; Chloramphenicol; Choline; Choline sulfate; Citrate; Chloride; Carbon dioxide; Co2+; L-Carnitine; cytosine; crotonobetaine; Cu2+; L-cysteine; Clonazepam; Gemcitabine; 2,2-Difluorodeoxyuridine; Dopamine; 2-deoxy-D-ribose; Ethanolamine; Ethanol; 5-Fluorocytosine; Fe2+; Fe3+; Ferrichrome; Folate; Formate; D-Fructose; D-Galactose; galactitol; D-Glucosamine; gamma-butyrobetaine; D-glucose; D-gluconate; L-glutamine; L-glutamate; Glycine; Glycyl-L-asparagine; Glycyl-L-aspartate; glycine betaine; Glycerol; Gly-Cys; Glycyl-L-glutamine; Glycyl-L-glutamate; Glycylleucine; Glycyl-L-methionine; Glycylphenylalanine; Glycylproline; Glycyl-L-tyrosine; Guanine; proton; Water; Hydrogen sulfide; Hg2+; L-histidine; Hypoxanthine; L-isoleucine; potassium; Kestose (2 fru, 1 glc inulin-type fructo-oligosaccharide); Kestopentaose (4 fru, 1 glc inulin-type fructo-oligosaccharide); Kestotetraose (3 fru, 1 glc inulin-type fructo-oligosaccharide); L-lactate; Lactose; L-leucine; L-lysine; L-malate; Maltose; Maltohexaose; maltotriose; D-Mannose; D-Methionine; L-methionine; L-methionyl-L-alanine; L-methionine-R-sulfoxide; L-Methionine Sulfoxide; magnesium; Mn2+; D-Mannitol; Menaquinone 7; Menaquinone 8; Sodium; Nicotinate; Nitrosochloramphenicol; Ammonium; NMN; Nitrite; Nitrate; Nitrazepam, Benzalin, Neozepam; O2; Ornithine; Lead; L-phenylalanine; Protoheme; hydrogenphosphate; (R)-Pantothenate; Diphosphate; L-proline; Putrescine; Pyridoxamine; Pyridoxal; Pyridoxine; Pyruvate; Ubiquinone-8; R406; R788 (Fostamatinib); D-ribose; Riboflavin; Salicin; D-glucitol; L-serine; sulfate; Spermidine; Succinate; Sucrose.
Boundary reactions, extracellular space, both ways: 5,6,7,8-Tetrahydrofolate; Thiamin; L-threonine; trimethylamine; Trimethylamine N-oxide; Trehalose; L-tryptophan; Tyramine; L-tyrosine; uracil; Urea; L-valine; Xanthine; Zinc.

Genes: WOK_RS12870, WOK_RS08245, WOK_RS13025, WOK_RS04405, WOK_RS12560, WOK_RS09155, WOK_RS11590, WOK_RS04440, WOK_RS17705, WOK_RS06960, WOK_RS0103975, WOK_RS17660, WOK_RS14460, WOK_RS06840, WOK_RS16140, WOK_RS12500, WOK_RS18015, WOK_RS08240, WOK_RS04425, WOK_RS18105, WOK_RS12505, WOK_RS19970, WOK_RS12865, WOK_RS04430, WOK_RS12420, WOK_RS10235, WOK_RS04410, WOK_RS19845, WOK_RS10025, WOK_RS15950, WOK_RS05435, WOK_RS05345, WOK_RS17780, WOK_RS16125, WOK_RS09580, WOK_RS05405, WOK_RS08780, WOK_RS05370, WOK_RS14940, WOK_RS05340, WOK_RS15920, WOK_RS04455, WOK_RS15955, WOK_RS18820, WOK_RS05365, WOK_RS05360, WOK_RS05350, WOK_RS04600, WOK_RS07810, WOK_RS13455, WOK_RS05385, WOK_RS19925, WOK_RS04400, WOK_RS05480, WOK_RS05470, WOK_RS17785, WOK_RS20380, WOK_RS09315, WOK_RS04195, WOK_RS05080, WOK_RS20310, WOK_RS05410, WOK_RS07585, WOK_RS05420, WOK_RS05440, WOK_RS05460, WOK_RS05355, WOK_RS14620, WOK_RS13245, WOK_RS19695, WOK_RS15995, WOK_RS05430, WOK_RS05315, WOK_RS08265, WOK_RS04610, WOK_RS12085, WOK_RS09310, WOK_RS19720, WOK_RS18210, WOK_RS05390, WOK_RS14935, WOK_RS09590, WOK_RS17035, WOK_RS15585, WOK_RS16270, WOK_RS07590, WOK_RS10255, WOK_RS07310, WOK_RS05640, WOK_RS10930, WOK_RS05375, WOK_RS04435, WOK_RS05415, WOK_RS05310, WOK_RS10655, WOK_RS05465, WOK_RS05615, WOK_RS09385, WOK_RS08255, WOK_RS10660, WOK_RS15780, WOK_RS05400, WOK_RS17775, WOK_RS18200, WOK_RS07600, WOK_RS17845, WOK_RS20315, WOK_RS08260, WOK_RS05395, WOK_RS05380, WOK_RS04445, WOK_RS19960, WOK_RS20385, WOK_RS05425, WOK_RS19850, WOK_RS11175, WOK_RS20415, WOK_RS05475, WOK_RS12425, WOK_RS12595, WOK_RS20410, WOK_RS11180, WOK_RS04395, WOK_RS14625, WOK_RS11540